One subsystem of AGORA2 Enterococcus faecalis UAA1014, a genome-scale metabolic model of Enterococcus faecalis UAA1014, version 2.01: 3 reactions and 1 gene.

1. Myo-Inositol 1-Phosphatase, EC 3.1.3.25
   H2O + 1D-myo-inositol 1-phosphate(2-) => myo-inositol + phosphate  (cytosol)
   Genes: U9O_RS13925

2. Myo-Inositol 3-Phosphatase, EC 3.1.3.25
   H2O + 1D-myo-inositol 3-phosphate(2-) => myo-inositol + phosphate  (cytosol)
   Genes: U9O_RS13925

3. Myo-Inositol 4-Phosphatase, EC 3.1.3.25
   H2O + 1D-myo-inositol 4-phosphate(2-) => myo-inositol + phosphate  (cytosol)
   Genes: U9O_RS13925

Subsystem: Inositol phosphate metabolism